Pyruvate metabolism in Cutibacterium acnes ATCC 11828
Subsystem of AGORA2 Cutibacterium acnes ATCC 11828, a genome-scale metabolic model of Cutibacterium acnes ATCC 11828, version 2.01. It holds 17 reactions and 22 genes.

1. aldehyde dehydrogenase (aminoacetaldehyde, nad[c]), EC 1.2.1.3
   Aminoacetaldehyde + H2O + NAD+ <-> Glycine + 2 H+ + NADH  (cytosol)
   Genes: WP_002514744.1
   MetaNetX MNXR27865

2. (R)-Acetoin racemase
   (R)-Acetoin <-> (S)-Acetoin  (cytosol)
   Genes: WP_002513513.1 or TIIST44_RS08515

3. 2-Oxogluterate synthase, EC 1.2.4.2, 1.8.1.4, 2.3.1.61
   CO2 + NADH + Succinyl-CoA -> 2-Oxoglutarate + CoA + NAD+  (cytosol)
   Genes: TIIST44_RS08200 or TIIST44_RS08200
   MetaNetX MNXR595

4. alcohol dehydrogenase (glycerol), EC 1.1.1.1
   D-Glyceraldehyde + H+ + NADH <-> Glycerol + NAD+  (cytosol)
   Genes: TIIST44_RS09140 or TIIST44_RS04730 or WP_032499880.1 or WP_002521768.1
   MetaNetX MNXR68334

5. Dihydroxyacetone phosphotransferase, EC 2.7.1.121
   glycerone + Phosphoenolpyruvate -> Dihydroxyacetone phosphate + Pyruvate  (cytosol)
   Genes: TIIST44_RS02535 or TIIST44_RS02535 or TIIST44_RS02530 or TIIST44_RS02525
   MetaNetX MNXR1539

6. pyruvate formate lyase, EC 2.3.1.54
   CoA + Pyruvate -> Acetyl-CoA + Formate  (cytosol)
   MetaNetX MNXR4175

7. acetaldehyde dehydrogenase (acetylating), EC 1.2.1.10
   Acetaldehyde + CoA + NAD+ <-> Acetyl-CoA + H+ + NADH  (cytosol)
   MetaNetX MNXR353

8. Acetyl-CoA:carbon-dioxide ligase (ADP-forming), EC 6.4.1.2
   Acetyl-CoA + Carboxybiotin-carboxyl-carrier protein -> Holocarboxylase (biotin covalent bound to Lys residue of apoC) + Malonyl-CoA  (cytosol)
   Genes: TIIST44_RS01365 and TIIST44_RS01365
   MetaNetX MNXR48676

9. Pyruvate-flavodoxin oxidoreductase (EC 1.2.7.-), EC 1.2.7.1
   Acetyl-CoA + CO2 + Reduced ferredoxin <-> CoA + Oxidized ferredoxin + H+ + Pyruvate  (cytosol)
   Genes: TIIST44_RS05425
   MetaNetX MNXR84837

10. pyruvate oxidase, EC 1.2.2.2
   H2O + Pyruvate + Ubiquinone-8 -> Acetate + CO2 + Ubiquinol-8  (cytosol)
   Genes: TIIST44_RS00340
   MetaNetX MNXR55841

11. acetate kinase, EC 2.7.2.1
   Acetate + ATP <-> Acetyl phosphate + ADP  (cytosol)
   MetaNetX MNXR390

12. phosphotransacetylase, EC 2.3.1.8
   Acetyl-CoA + phosphate <-> Acetyl phosphate + CoA  (cytosol)
   MetaNetX MNXR4502

13. Pyrophosphate:acetate phosphotransferase
   Acetate + Diphosphate -> Acetyl phosphate + phosphate  (cytosol)
   Genes: WP_002514112.1 or TIIST44_RS11385
   MetaNetX MNXR8294

14. S lactate acetaldehyde lyase formate forming
   L-lactate -> Acetaldehyde + Formate  (cytosol)
   Genes: TIIST44_RS08430 or TIIST44_RS03005

15. L-Lactate dehydrogenase, irreversible
   2 Ferricytochrome c + L-lactate -> 2 Ferrocytochrome C + 2 H+ + Pyruvate  (cytosol)
   Genes: TIIST44_RS10080 or WP_002513835.1 or TIIST44_RS04650 or TIIST44_RS02555

16. L-Lactate dehydrogenase (ubiquinone), EC 1.1.2.3
   L-lactate + Ubiquinone-8 -> Pyruvate + Ubiquinol-8  (cytosol)
   Genes: TIIST44_RS04650 or TIIST44_RS02555 or WP_002513835.1 or TIIST44_RS10080
   MetaNetX MNXR55668

17. L-Lactate dehydrogenase (menaquinone), EC 1.1.2.3
   L-lactate + Menaquinone 8 -> Menaquinol 8 + Pyruvate  (cytosol)
   Genes: TIIST44_RS04650 or TIIST44_RS02555 or WP_002513835.1 or TIIST44_RS10080
   MetaNetX MNXR69304

Genes: WP_002514744.1, TIIST44_RS01365, WP_002513513.1, TIIST44_RS08515, TIIST44_RS08200, TIIST44_RS09140, TIIST44_RS04730, WP_032499880.1, WP_002521768.1, TIIST44_RS02535, TIIST44_RS02530, TIIST44_RS02525, TIIST44_RS08430, TIIST44_RS03005, TIIST44_RS10080, WP_002513835.1, TIIST44_RS04650, TIIST44_RS02555, TIIST44_RS05425, TIIST44_RS00340, WP_002514112.1, TIIST44_RS11385